Capsella_grandiflora_SEED_model (dengxiao01/model_contorl): Valine, leucine and isoleucine biosynthesis
Organism: Capsella grandiflora
8 reactions and 16 genes.
The model file names no subsystems; reactions are grouped by the subsystem or pathway that their identifiers have in BiGG, VMH, KEGG or MetaCyc, so a group may be only a fragment of its pathway.

- 3-Isopropylmalate <=> H2O + 2-Isopropylmaleate in the stroma_0. 3-Isopropylmalate hydro-lyase (EC 4.2.1.33), encoded by Cagra.5804s0002.1 or (Cagra.0202s0002.1 or Cagra.1418s0009.1 or Cagra.0202s0001.1).
- 2-Isopropylmalate <=> H2O + 2-Isopropylmaleate in the stroma_0. 2-Isopropylmalate hydro-lyase (EC 4.2.1.33), encoded by Cagra.5804s0002.1 or (Cagra.0202s0002.1 or Cagra.1418s0009.1 or Cagra.0202s0001.1).
- NAD + 3-Isopropylmalate <=> NADH + H+ + 2-isopropyl-3-oxosuccinate in the stroma_0. 3-Isopropylmalate:NAD+ oxidoreductase (EC 1.1.1.85), encoded by Cagra.1725s0086.1 or Cagra.1725s0085.1 or Cagra.3166s0027.1.
- H+ + 2-isopropyl-3-oxosuccinate => CO2 + 4MOP in the stroma_0. 2-Oxo-4-methyl-3-carboxypentanoate decarboxylation, encoded by unknown gene.
- Pyruvate + H+ + 2-Oxobutyrate => CO2 + 2-Aceto-2-hydroxybutanoate in the stroma_0. pyruvate 2 oxobutanoate acetaldehydetransferase decarboxylating d0 (EC 2.2.1.6), encoded by Cagra.0134s0005.1 or (Cagra.6845s0074.1 or Cagra.1626s0025.1).
- 2 Pyruvate + H+ => CO2 + (2S)-2-hydroxy-2-methyl-3-oxobutanoate in the stroma_0. pyruvate pyruvate acetaldehydetransferase decarboxylating d0 (EC 2.2.1.6, 4.1.3.18), encoded by Cagra.0134s0005.1 or (Cagra.6845s0074.1 or Cagra.1626s0025.1).
- 2,3-Dihydroxy-3-methylvalerate => H2O + 3MOP in the stroma_0. 2 3 Dihydroxy 3 methylvalerate dehydratase d0 (EC 4.2.1.9), encoded by Cagra.0026s0003.1.
- H2O + Acetyl-CoA + 3-Methyl-2-oxobutanoate => CoA + H+ + 2-Isopropylmalate in the stroma_0. 3 carboxy 3 hydroxy 4 methylpentanoate 3 methyl 2 oxobutanoate lyase CoA acetylating d0 (EC 2.3.3.13, 4.1.3.12), encoded by Cagra.0876s0039.1 or Cagra.3954s0036.1 or Cagra.3954s0037.1 or Cagra.0909s0030.1 or Cagra.0096s0011.1.

Genes: Cagra.5804s0002.1, Cagra.0202s0002.1, Cagra.1418s0009.1, Cagra.0202s0001.1, Cagra.1725s0086.1, Cagra.1725s0085.1, Cagra.3166s0027.1, Cagra.0134s0005.1, Cagra.6845s0074.1, Cagra.1626s0025.1, Cagra.0026s0003.1, Cagra.0876s0039.1, Cagra.3954s0036.1, Cagra.3954s0037.1, Cagra.0909s0030.1, Cagra.0096s0011.1